De Novo Triacylglycerol Biosynthesis TG(i-22:0/21:0/a-13:0) (PW150614)

Organism: Mus musculus
Category: Metabolic
Propagated by homology from PW042786

Summary
A triglyceride (TG, triacylglycerol, TAG, or triacylglyceride) is an ester derived from glycerol and three fatty acids. Triglycerides are the main constituents of body fat in humans and other animals, as well as vegetable fat. They are also present in the blood to enable the bidirectional transference of adipose fat and blood glucose from the liver, and are a major component of human skin oils. (Wikipedia) De novo biosynthesis of triglycerides is also known as the phosphatidic acid pathway, and it is mainly associated with the liver and adipose tissue. All membrane-localized enzymes are coloured dark green in the image. First, dihydroxyacetone phosphate (or glycerone phosphate) from glycolysis is used by the cytosolic enzyme glycerol-3-phosphate dehydrogenase [NAD(+)] to synthesize sn-glycerol 3-phosphate. Second, the mitochondrial outer membrane enzyme glycerol-3-phosphate acyltransferase esterifies an acyl-group to the sn-1 position of sn-glycerol 3-phosphate to form 1-acyl-sn-glycerol 3-phosphate (lysophosphatidic acid or LPA). The next three steps are localized to the endoplasmic reticulum membrane. The enzyme 1-acyl-sn-glycerol-3-phosphate acyltransferase converts LPA into phosphatidic acid (1,2-diacyl-sn-glycerol 3-phosphate) by esterifying an acyl-group to the sn-2 position of the glycerol backbone. Next, magnesium-dependent phosphatidate phosphatase catalyzes the conversion of phosphatidic acid into diacylglycerol. Last, the enzyme diacylglycerol O-acyltransferase synthesizes triacylglycerol from diacylglycerol and a fatty acyl-CoA.

Proteins
Glycerol-3-phosphate dehydrogenase [NAD(+)], cytoplasmic (Gpd1, P13707)

Metabolites
Anteisotridecanoyl-CoA; Coenzyme A; DG(i-22:0/21:0/0:0); Dihydroxyacetone phosphate; Glycerol 3-phosphate; Heneicosanoyl-CoA; Hydrogen Ion; Isodocosanoyl-CoA; LysoPA(i-22:0/0:0); NAD; NADH; PA(i-22:0/21:0); Phosphate; TG(i-22:0/21:0/a-13:0); Water

Reactions among these elements
1. Dihydroxyacetone phosphate + NADH => Glycerol 3-phosphate + NAD; catalysed by Glycerol-3-phosphate dehydrogenase [NAD(+)], cytoplasmic (Gpd1)
2. Isodocosanoyl-CoA + Glycerol 3-phosphate => Coenzyme A + LysoPA(i-22:0/0:0); catalysed by Glycerol-3-phosphate acyltransferase (Gpam)
3. LysoPA(i-22:0/0:0) + Heneicosanoyl-CoA => Coenzyme A + PA(i-22:0/21:0); catalysed by 1-Acyl-sn-glycerol-3-phosphate acyltransferase
4. PA(i-22:0/21:0) + Water => DG(i-22:0/21:0/0:0) + Phosphate; catalysed by Phosphatidate phosphatase
5. DG(i-22:0/21:0/0:0) + Anteisotridecanoyl-CoA => TG(i-22:0/21:0/a-13:0) + Coenzyme A; catalysed by Diacylglycerol O-acyltransferase